Cofactor and Prosthetic Group Metabolism in an organism or community that the file does not name
Subsystem of SRR9220400.asm1 (Gibbons-Lab/2021_microbiome_course_data), a genome-scale metabolic model of an organism or community that the file does not name. It holds 22 reactions and 28 genes.
The model file names no subsystems; reactions are grouped by the subsystem or pathway that their identifiers have in BiGG, VMH, KEGG or MetaCyc, so a group may be only a fragment of its pathway.

reaction | equation | compartment | EC | gene rule | PMID
Alkaline phosphatase (Dihydroneopterin) | 2-Amino-4-hydroxy-6-(erythro-1,2,3-trihydroxypropyl)dihydropteridine triphosphate + 3 H2O -> Dihydroneopterin + 2 H+ + 3 Phosphate | cytosol | - | k141_154_111 | -
GTP cyclohydrolase II | GTP + 3 H2O -> 2 5 Diamino 6 hydroxy 4 5 phosphoribosylamino pyrimidine + Formate + 2 H+ + Diphosphate | cytosol | - | k141_177_37 | -
ATP:GTP 3'-diphosphotransferase | ATP + GTP -> AMP + Guanosine 3'-diphosphate 5'-triphosphate + H+ | cytosol | 2.7.6.5 | k141_75_7 | -
Hydroxymethylpyrimidine kinase (ATP) | 4-Amino-5-hydroxymethyl-2-methylpyrimidine + ATP -> 4-Amino-2-methyl-5-phosphomethylpyrimidine + ADP + H+ | cytosol | - | k141_103_34 | -
6-hydroxymethyl-dihydropterin pyrophosphokinase | 6-hydroxymethyl dihydropterin + ATP -> 6-hydroxymethyl-dihydropterin pyrophosphate + AMP + H+ | cytosol | - | k141_139_305 | -
Lipoate-ATP adenylate transferase | ATP + H+ + Lipoate -> Lipoyl-AMP + Diphosphate | cytosol | - | k141_139_147 | -
Nicotinamide ribonucleotide phosphohydrolase | H2O + NMN -> Phosphate + N Ribosylnicotinamide | cytosol | - | k141_71_111 | -
Purine-nucleoside phosphorylase | Phosphate + N Ribosylnicotinamide <-> Nicotinamide + Alpha-D-Ribose 1-phosphate + H+ | cytosol | - | k141_139_145 | -
Nucleotide phosphatase | Nicotinate D-ribonucleoside + Phosphate <-> Nicotinate + Alpha-D-Ribose 1-phosphate + H+ | cytosol | - | k141_139_145 | -
Pantothenate synthase | Beta-Alanine + ATP + (R)-Pantoate -> AMP + (R)-Pantothenate + Diphosphate + H+ | cytosol | - | k141_139_297 | -
Phosphopantothenate-cysteine ligase | D-4'-Phosphopantothenate + CTP + L-Cysteine -> N-((R)-4-Phosphopantothenoyl)-L-cysteine + CMP + Diphosphate + H+ | cytosol | - | k141_75_18 | -
Pyridoxal kinase | ATP + Pyridoxal -> ADP + Pyridoxal 5'-phosphate + H+ | cytosol | - | k141_103_34 | -
Riboflavin synthase | 4-(1-D-Ribitylamino)-5-aminouracil + 3,4-dihydroxy-2-butanone 4-phosphate -> 6,7-Dimethyl-8-(1-D-ribityl)lumazine + 2 H2O + Phosphate | cytosol | - | k141_154_79 | -
Staphyloferrin A Mediated Iron Acquisition | Fe2+ + Staphyloferrin A <-> Iron bound extracellular staphyloferrin A | extracellular space | - | k141_82_7 and k141_82_8 and k141_82_9 | -
Staphyloferrin B Mediated Iron Acquisition | Fe2+ + Staphyloferrin B <-> Iron bound extracellular staphyloferrin B | extracellular space | - | k141_82_7 and k141_82_8 and k141_82_9 | -
Superoxide dismutase | 2 Superoxide anion + 2 H+ -> Hydrogen peroxide + O2 | cytosol | - | k141_71_37 | -
Hydrogen peroxide reductase (thioredoxin) | Hydrogen peroxide + Reduced thioredoxin -> 2 H2O + Oxidized thioredoxin | cytosol | 1.11.1.15, 1.11.1.16 | k141_130_100 or k141_144_65 or k141_82_25 or (k141_115_28 and k141_144_65) or (k141_115_28 and k141_15_6) or (k141_115_28 and k141_166_14) or (k141_144_65 and k141_82_25) or (k141_144_65 and k141_82_25 and k141_82_26) or (k141_15_6 and k141_82_25 and k141_82_26) | -
Thiazole phosphate synthesis | ATP + L-Cysteine + 1-deoxy-D-xylulose 5-phosphate + L-Tyrosine -> 4-Hydroxy-benzyl alcohol + 4-Methyl-5-(2-phosphoethyl)-thiazole + L-Alanine + AMP + CO2 + H2O + Diphosphate + H+ | cytosol | - | k141_0_82 | -
Uroporphyrinogen methyltransferase | 2 S-Adenosyl-L-methionine + Uroporphyrinogen III -> 2 S-Adenosyl-L-homocysteine + Dihydrosirohydrochlorin + H+ | cytosol | - | k141_41_183 | -
Glycine-cleavage complex | GcvH N6-(lipoyl)lysine + Glycine + H+ -> CO2 + S-Aminomethyldihydrolipoylprotein (gcvH) | cytosol | - | k141_108_85 and k141_108_86 | -
Glycine cleavage complex | S-Aminomethyldihydrolipoylprotein (gcvH) + 5,6,7,8-Tetrahydrofolate -> Dihydrolipolprotein (gcvH) + 5,10-Methylenetetrahydrofolate + Ammonium | cytosol | - | k141_108_84 and k141_108_85 | -
Glycine-cleavage complex | Dihydrolipolprotein (gcvH) + NAD+ <-> GcvH N6-(lipoyl)lysine + H+ + NADH | cytosol | - | k141_108_85 and k141_139_279 | -